AGORA2 Escherichia coli 2747800: Tryptophan metabolism
Organism: Escherichia coli 2747800
18 reactions and 26 genes.

reaction | equation | compartment | EC | gene rule | PMID
5HLTDL: 5-Hydroxy-L-Tryptophan Decarboxy-Lyase | 5-hydroxy-L-tryptophan + H+ => CO2 + Serotonin | cytosol | 4.1.1.28 | WP_001388743.1 or EC2747800_RS21850 | -
5HXKYNDCL: 5-Hydroxykynurenamine Decarboxy-Lyase | 5-hydroxykynurenine + H+ => 5-Hydroxykynurenamine + CO2 | cytosol | 4.1.1.28 | WP_001388743.1 or EC2747800_RS21850 | -
ACACT1r: Acetyl Coenzyme A C-Acetyltransferase | 2 Acetyl-CoA <=> Acetoacetyl-CoA + CoA | cytosol | 2.3.1.9 | (WP_000438729.1 or EC2747800_RS13140 or WP_000531954.1 or EC2747800_RS21195) or (WP_001733275.1 or EC2747800_RS21195 or EC2747800_RS15875 or EC2747800_RS13140) | -
ANS: anthranilate synthase | chorismate + L-glutamine => anthranilate + L-glutamate + H+ + Pyruvate | cytosol | 4.1.3.27 | 1116010.3.1471_2_5.peg or 1116010.3.1472_1.peg | -
ANPRT: anthranilate phosphoribosyltransferase | anthranilate + 5-Phospho-alpha-D-ribose 1-diphosphate => Diphosphate + N-(5-Phospho-D-ribosyl)anthranilate | cytosol | 2.4.2.18 | 1116010.3.1471_2_5.peg | -
PRAI: phosphoribosylanthranilate isomerase | N-(5-Phospho-D-ribosyl)anthranilate <=> 1-(2-Carboxyphenylamino)-1-deoxy-D-ribulose 5-phosphate | cytosol | 5.3.1.24 | 1116010.3.1470_9_6.peg | -
IGPS: indole-3-glycerol-phosphate synthase | 1-(2-Carboxyphenylamino)-1-deoxy-D-ribulose 5-phosphate + H+ => C-(3-Indolyl)-glycerol 3-phosphate + CO2 + H2O | cytosol | 4.1.1.48 | 1116010.3.1470_9_6.peg | -
TRPS1: tryptophan synthase (indoleglycerol phosphate) | C-(3-Indolyl)-glycerol 3-phosphate + L-serine => Glyceraldehyde 3-phosphate + H2O + L-tryptophan | cytosol | 4.2.1.20 | 1116010.3.1468_10.peg or 1116010.3.1469_11.peg | -
TRPS3r: (1S,2R)-1-C-(indol-3-yl)glycerol 3-phosphate | C-(3-Indolyl)-glycerol 3-phosphate <=> Glyceraldehyde 3-phosphate + Indole | cytosol | 4.2.1.20 | (EC2747800_RS07475 and EC2747800_RS07470) or EC2747800_RS02255 | -
TRPS2: tryptophan synthase (indole) | Indole + L-serine => H2O + L-tryptophan | cytosol | 4.2.1.122, 4.2.1.20 | (EC2747800_RS07475 and EC2747800_RS07470) or EC2747800_RS02255 | -
LTDCL: L-Tryptophan Decarboxy-Lyase | H+ + L-tryptophan => CO2 + Tryptamine | cytosol | 4.1.1.28 | WP_001388743.1 or EC2747800_RS21850 | -
L_TRPCOO: Tryptophan 2-monooxygenase | O2 + L-tryptophan => CO2 + H2O + Indole-3-acetamide | cytosol | 1.13.12.3 | - | -
TRPAS2i: Tryptophanase (L-tryptophan) irreversible | H2O + L-tryptophan => Indole + Ammonium + Pyruvate | cytosol | - | - | -
ANS2: anthranilate synthase 2 | chorismate + Ammonium => anthranilate + H2O + H+ + Pyruvate | cytosol | 4.1.3.27 | (EC2747800_RS07485 and EC2747800_RS07490) or (WP_000052173.1 or EC2747800_RS02090) | -
FEDHPNTOR: 5-(2-Formylethyl)-4,6-dihydroxypicolinate: NADP+ Oxidoreductase | 5-(beta-Formylethyl)-4,6-dihydroxypicolinate + H2O + NADP+ <=> 5-(beta-Carboxyethyl)-4,6-dihydroxypicolinate + 2 H+ + NADPH | cytosol | - | WP_001289162.1 or WP_000799956.1 or EC2747800_RS19465 | -
FEDHPOR: 5-(2-Formylethyl)-4,6-dihydroxypicolinate: NAD+ Oxidoreductase | 5-(beta-Formylethyl)-4,6-dihydroxypicolinate + H2O + NAD+ <=> 5-(beta-Carboxyethyl)-4,6-dihydroxypicolinate + 2 H+ + NADH | cytosol | - | EC2747800_RS19465 or WP_000799956.1 or WP_001289162.1 | -
HMR_4227: Catalase | 2 3-hydroxyanthranilate + 4 O2 => Cinnavalininate + 2 Hydrogen peroxide + 4 H+ + 2 superoxide | cytosol | 1.11.1.6 | EC2747800_RS21780 or EC2747800_RS09975 | -
PCLAD: Picolinic Acid Decarboxylase | cis,cis-2-amino-3-(3-oxoprop-1-enyl)but-2-enedioate + H+ => 2-aminomuconate 6-semialdehyde(1-) + CO2 | cytosol | 4.1.1.45 | WP_001397934.1 | -